Cutin, suberine and wax biosynthesis - Rhodococcus sp. WB1
KEGG pathway rhow00073
Organism: Rhodococcus sp. WB1 (Prokaryotes > Bacteria > Actinomycetota > Rhodococcus)
The steps and any description are KEGG's general ones. This genome's genes are matched to them by orthology.
Class: Metabolism > Lipid metabolism

Reactions:
  Long-chain acyl-CoA + Primary alcohol => Wax ester. Long-chain acyl-CoA + Long-chain alcohol <=> CoA + Wax ester (R13459, EC 2.3.1.75). Catalysed by wax synthase / diacylglycerol O-acyltransferase: A4U64_01555, A4U64_07580, A4U64_09790, A4U64_11925, A4U64_12400, A4U64_12405, A4U64_13815, A4U64_13840, A4U64_14810, A4U64_18650.
  Long-chain acyl-CoA => Long-chain alcohol. Long-chain acyl-CoA + 2 NADPH + 2 H+ <=> Long-chain alcohol + 2 NADP+ + CoA (R10104, EC 1.2.1.84). Catalysed by alcohol-forming fatty acyl-CoA reductase: A4U64_06895.
